O-glycan degradation in Escherichia coli EC1846
Subsystem of AGORA2 Escherichia coli EC1846, a genome-scale metabolic model of Escherichia coli EC1846, version 2.01. It holds 5 reactions and 3 genes.

reaction | equation | compartment | EC | gene rule | PMID
GD1BS: GD1b synthase | CMP-N-acetyl-beta-neuraminate(2-) + ganglioside GM1 <=> CMP + GD1b + H+ | cytosol | - | ECEC1846_RS22980 or WP_000347215.1 | -
GD2S: GD2 synthase | N-Acetyl-D-galactosaminyl-1,4-beta-N-acetylneuraminyl-2,3-alpha-D- galactosyl-1,4-beta-D-glucosylceramide + CMP-N-acetyl-beta-neuraminate(2-) <=> CMP + GD2 + H+ | cytosol | - | WP_000347215.1 or ECEC1846_RS22980 | -
GQ1S: GQ1 synthase | CMP-N-acetyl-beta-neuraminate(2-) + GT1a <=> CMP + GQ1 + H+ | cytosol | - | ECEC1846_RS22980 or WP_000347215.1 | -
GT1BS: GT1b synthase | CMP-N-acetyl-beta-neuraminate(2-) + N-acetylneuraminosyl-D-galactosyl-N-acetyl-D-galactosaminyl-(N-acetylneuraminosyl)-D-galactosyl-D-glucosylceramide dianion <=> CMP + GT1b + H+ | cytosol | - | ECEC1846_RS22980 or WP_000347215.1 | -
NEU23: Sialidase, Cytosol (Neu2) | GT1b + H2O => N-acetylneuraminate + GD1b | cytosol | - | WP_000871478.1 | -

Genes: ECEC1846_RS22980, WP_000347215.1, WP_000871478.1